# Degradation of aromatic compounds - Endozoicomonas sp. SCSIO W0465
KEGG pathway enw01220
Organism: Endozoicomonas sp. SCSIO W0465 (Prokaryotes > Bacteria > other Gammaproteobacteria > Endozoicomonas)
Genes are placed on KEGG's reference pathway by orthology. The organism may not use every step.
Class: Pathway map

Reactions
* 2-Hydroxymuconate <=> gamma-Oxalocrotonate (R03966, EC 5.3.2.6). Catalysed by 4-oxalocrotonate tautomerase: MJO57_09510.
* 4-Hydroxy-2-oxopentanoate => Pyruvate + Acetaldehyde. Acetaldehyde + Pyruvate <=> 4-Hydroxy-2-oxopentanoate (R00750, EC 4.1.3.39). Catalysed by 4-hydroxy-2-oxovalerate/4-hydroxy-2-oxohexanoate aldolase: dmpG (MJO57_21390).
* Acetaldehyde => Acetyl-CoA. Acetaldehyde + CoA + NAD+ <=> Acetyl-CoA + NADH + H+ (R00228, EC 1.2.1.10). Catalysed by acetaldehyde dehydrogenase / alcohol dehydrogenase: adhE (MJO57_26810).
* 2-Hydroxy-5-methyl-cis,cis-muconate <=> 2-Oxo-5-methyl-cis-muconate (R05389, EC 5.3.2.6). Catalysed by 4-oxalocrotonate tautomerase: MJO57_09510.
* 4-Hydroxy-2-oxohexanoic acid => Pyruvate + Propanal. Propanal + Pyruvate <=> 4-Hydroxy-2-oxohexanoic acid (R05298, EC 4.1.3.43). Catalysed by 4-hydroxy-2-oxovalerate/4-hydroxy-2-oxohexanoate aldolase: dmpG.
* Phenol => 4-Hydroxybenzoate. 4-Hydroxybenzoate <=> Phenol + CO2 (R01238, EC 4.1.1.61). Catalysed by flavin prenyltransferase: MJO57_04895.
* 3,4-Dihydroxy-9,10-secoandrosta-1,3,5(10)-triene-9,17-dione => 3-Hydroxy-5,9,17-trioxo-4,5:9,10-disecoandrosta-1(10),2-dien-4-oate. 3,4-Dihydroxy-9,10-secoandrosta-1,3,5(10)-triene-9,17-dione + Oxygen <=> 3-Hydroxy-5,9,17-trioxo-4,5:9,10-disecoandrosta-1(10),2-dien-4-oate (R04597, EC 1.13.11.25). Catalysed by 3,4-dihydroxy-9,10-secoandrosta-1,3,5(10)-triene-9,17-dione 4,5-dioxygenase: MJO57_22800.
* 1-Hydroxymethylnaphthalene => 1-Naphthaldehyde. 1-Hydroxymethylnaphthalene + NAD+ <=> 1-Naphthaldehyde + NADH + H+ (R06917, EC 1.1.1.1). Catalysed by S-(hydroxymethyl)glutathione dehydrogenase / alcohol dehydrogenase: MJO57_14055; acetaldehyde dehydrogenase / alcohol dehydrogenase: adhE.
* (2-Naphthyl)methanol => 2-Naphthaldehyde. (2-Naphthyl)methanol + NAD+ <=> 2-Naphthaldehyde + NADH + H+ (R06927, EC 1.1.1.1). Catalysed by S-(hydroxymethyl)glutathione dehydrogenase / alcohol dehydrogenase: MJO57_14055; acetaldehyde dehydrogenase / alcohol dehydrogenase: adhE.
